Biosynthesis of secondary metabolites - Mycolicibacterium arabiense (part 1 of 3)
KEGG pathway marz01110
Organism: Mycolicibacterium arabiense (Prokaryotes > Bacteria > Actinomycetota > Mycolicibacterium)
Projected from a reference pathway through KEGG orthologs, so not all of it need apply to this organism.
Class: Pathway map

## Valine/isoleucine biosynthesis, pyruvate => valine / 2-oxobutanoate => isoleucine (module M00019, complete in this genome)
Step 1: Pyruvate <=> (S)-2-Acetolactate. (S)-2-Acetolactate + CO2 <=> 2 Pyruvate (R00226, EC 2.2.1.6). Catalysed by acetolactate synthase I/II/III large subunit: ilvB (MARA_19510), MARA_20670, MARA_24960, MARA_40070, MARA_60930; acetolactate synthase I/III small subunit: ilvH (MARA_19500).
Step 2: (S)-2-Acetolactate <=> 3-Hydroxy-3-methyl-2-oxobutanoic acid (R05071, EC 1.1.1.86). Catalysed by ketol-acid reductoisomerase: ilvC (MARA_19490).
Step 3: 3-Hydroxy-3-methyl-2-oxobutanoic acid <=> (R)-2,3-Dihydroxy-3-methylbutanoate. (R)-2,3-Dihydroxy-3-methylbutanoate + NADP+ <=> 3-Hydroxy-3-methyl-2-oxobutanoic acid + NADPH + H+ (R04440, EC 1.1.1.86). Catalysed by ketol-acid reductoisomerase: ilvC.
* Alternative to steps 2-3: (S)-2-Acetolactate => (R)-2,3-Dihydroxy-3-methylbutanoate. (R)-2,3-Dihydroxy-3-methylbutanoate + NADP+ <=> (S)-2-Acetolactate + NADPH + H+ (R04439, EC 1.1.1.86). Catalysed by ketol-acid reductoisomerase: ilvC.
Step 4: (R)-2,3-Dihydroxy-3-methylbutanoate <=> 3-Methyl-2-oxobutanoic acid. (R)-2,3-Dihydroxy-3-methylbutanoate <=> 3-Methyl-2-oxobutanoic acid + H2O (R04441, EC 4.2.1.9). Catalysed by dihydroxy-acid dehydratase: ilvD (MARA_36600).
Step 5: 3-Methyl-2-oxobutanoic acid <=> L-Valine. L-Valine + 2-Oxoglutarate <=> 3-Methyl-2-oxobutanoic acid + L-Glutamate (R01214, EC 2.6.1.42). Catalysed by branched-chain amino acid aminotransferase: ilvE (MARA_04880), MARA_34430.
Step 6: New starting compound: 2-Oxobutanoate <=> (S)-2-Aceto-2-hydroxybutanoate. Pyruvate + 2-Oxobutanoate <=> (S)-2-Aceto-2-hydroxybutanoate + CO2 (R08648, EC 2.2.1.6). Catalysed by acetolactate synthase I/II/III large subunit: ilvB, MARA_20670, MARA_24960, MARA_40070, MARA_60930; acetolactate synthase I/III small subunit: ilvH.
Step 7: (S)-2-Aceto-2-hydroxybutanoate <=> (R)-3-Hydroxy-3-methyl-2-oxopentanoate (R05069, EC 1.1.1.86). Catalysed by ketol-acid reductoisomerase: ilvC.
Step 8: (R)-3-Hydroxy-3-methyl-2-oxopentanoate <=> (R)-2,3-Dihydroxy-3-methylpentanoate. (R)-2,3-Dihydroxy-3-methylpentanoate + NADP+ <=> (R)-3-Hydroxy-3-methyl-2-oxopentanoate + NADPH + H+ (R05068, EC 1.1.1.86). Catalysed by ketol-acid reductoisomerase: ilvC.
Step 9: (R)-2,3-Dihydroxy-3-methylpentanoate <=> (S)-3-Methyl-2-oxopentanoic acid. (R)-2,3-Dihydroxy-3-methylpentanoate <=> (S)-3-Methyl-2-oxopentanoic acid + H2O (R05070, EC 4.2.1.9). Catalysed by dihydroxy-acid dehydratase: ilvD.
Step 10: (S)-3-Methyl-2-oxopentanoic acid <=> L-Isoleucine. L-Isoleucine + 2-Oxoglutarate <=> (S)-3-Methyl-2-oxopentanoic acid + L-Glutamate (R02199, EC 2.6.1.42). Catalysed by branched-chain amino acid aminotransferase: ilvE, MARA_34430.

## Histidine biosynthesis, PRPP => histidine (module M00026, complete in this genome)
Step 1: 5-Phospho-alpha-D-ribose 1-diphosphate <=> 1-(5-Phospho-D-ribosyl)-ATP. 1-(5-Phospho-D-ribosyl)-ATP + Diphosphate <=> ATP + 5-Phospho-alpha-D-ribose 1-diphosphate (R01071, EC 2.4.2.17). Catalysed by ATP phosphoribosyltransferase: hisG (MARA_05890).
Step 2: 1-(5-Phospho-D-ribosyl)-ATP <=> Phosphoribosyl-AMP. 1-(5-Phospho-D-ribosyl)-ATP + H2O <=> Phosphoribosyl-AMP + Diphosphate (R04035, EC 3.6.1.31). Catalysed by phosphoribosyl-ATP pyrophosphohydrolase: hisE (MARA_05880).
Step 3: Phosphoribosyl-AMP <=> 5-(5-Phospho-D-ribosylaminoformimino)-1-(5-phosphoribosyl)-imidazole-4-carboxamide. Phosphoribosyl-AMP + H2O <=> 5-(5-Phospho-D-ribosylaminoformimino)-1-(5-phosphoribosyl)-imidazole-4-carboxamide (R04037, EC 3.5.4.19). Catalysed by phosphoribosyl-AMP cyclohydrolase: hisI (MARA_12550).
Step 4: 5-(5-Phospho-D-ribosylaminoformimino)-1-(5-phosphoribosyl)-imidazole-4-carboxamide <=> N-(5'-Phospho-D-1'-ribulosylformimino)-5-amino-1-(5''-phospho-D-ribosyl)-4-imidazolecarboxamide (R04640, EC 5.3.1.16). Catalysed by phosphoribosyl isomerase A: priA_1 (MARA_12580).
Step 5: N-(5'-Phospho-D-1'-ribulosylformimino)-5-amino-1-(5''-phospho-D-ribosyl)-4-imidazolecarboxamide <=> D-erythro-1-(Imidazol-4-yl)glycerol 3-phosphate. N-(5'-Phospho-D-1'-ribulosylformimino)-5-amino-1-(5''-phospho-D-ribosyl)-4-imidazolecarboxamide + L-Glutamine <=> D-erythro-1-(Imidazol-4-yl)glycerol 3-phosphate + 1-(5'-Phosphoribosyl)-5-amino-4-imidazolecarboxamide + L-Glutamate (R04558, EC 4.3.2.10). Catalysed by imidazole glycerol-phosphate synthase subunit HisF: hisF (MARA_12560); imidazole glycerol-phosphate synthase subunit HisH: hisH (MARA_12590).
Step 6: D-erythro-1-(Imidazol-4-yl)glycerol 3-phosphate <=> 3-(Imidazol-4-yl)-2-oxopropyl phosphate. D-erythro-1-(Imidazol-4-yl)glycerol 3-phosphate <=> 3-(Imidazol-4-yl)-2-oxopropyl phosphate + H2O (R03457, EC 4.2.1.19). Catalysed by imidazoleglycerol-phosphate dehydratase: hisB (MARA_12600).
Step 7: 3-(Imidazol-4-yl)-2-oxopropyl phosphate <=> L-Histidinol phosphate. L-Histidinol phosphate + 2-Oxoglutarate <=> 3-(Imidazol-4-yl)-2-oxopropyl phosphate + L-Glutamate (R03243, EC 2.6.1.9). Catalysed by histidinol-phosphate aminotransferase: hisC (MARA_12610), pat (MARA_44650).
Step 8: L-Histidinol phosphate <=> L-Histidinol. L-Histidinol phosphate + H2O <=> L-Histidinol + Orthophosphate (R03013, EC 3.1.3.15). Catalysed by histidinol-phosphatase (PHP family): MARA_59000; histidinol-phosphatase: MARA_22620, MARA_40360.
Step 9: L-Histidinol <=> L-Histidinal. L-Histidinol + NAD+ <=> L-Histidinal + NADH + H+ (R03012, EC 1.1.1.23). Catalysed by histidinol dehydrogenase: hisD_1 (MARA_12620).
Step 10: L-Histidinal <=> L-Histidine. L-Histidinal + H2O + NAD+ <=> L-Histidine + NADH + H+ (R01163, EC 1.1.1.23). Catalysed by histidinol dehydrogenase: hisD_1.

## C5 isoprenoid biosynthesis, non-mevalonate pathway (module M00096, complete in this genome)
Step 1: D-Glyceraldehyde 3-phosphate + Pyruvate <=> 1-Deoxy-D-xylulose 5-phosphate. Pyruvate + D-Glyceraldehyde 3-phosphate <=> 1-Deoxy-D-xylulose 5-phosphate + CO2 (R05636, EC 2.2.1.7). Catalysed by 1-deoxy-D-xylulose-5-phosphate synthase: dxs (MARA_15950).
Step 2: 1-Deoxy-D-xylulose 5-phosphate <=> 2-C-Methyl-D-erythritol 4-phosphate. 2-C-Methyl-D-erythritol 4-phosphate + NADP+ <=> 1-Deoxy-D-xylulose 5-phosphate + NADPH + H+ (R05688, EC 1.1.1.267). Catalysed by 1-deoxy-D-xylulose-5-phosphate reductoisomerase: dxr (MARA_17920).
Step 3: 2-C-Methyl-D-erythritol 4-phosphate <=> 4-(Cytidine 5'-diphospho)-2-C-methyl-D-erythritol. 2-C-Methyl-D-erythritol 4-phosphate + CTP <=> 4-(Cytidine 5'-diphospho)-2-C-methyl-D-erythritol + Diphosphate (R05633, EC 2.7.7.60). Catalysed by 2-C-methyl-D-erythritol 4-phosphate cytidylyltransferase: MARA_58590, ispD (MARA_58600).
Step 4: 4-(Cytidine 5'-diphospho)-2-C-methyl-D-erythritol <=> 2-Phospho-4-(cytidine 5'-diphospho)-2-C-methyl-D-erythritol. 4-(Cytidine 5'-diphospho)-2-C-methyl-D-erythritol + ATP <=> 2-Phospho-4-(cytidine 5'-diphospho)-2-C-methyl-D-erythritol + ADP (R05634, EC 2.7.1.148). Catalysed by 4-diphosphocytidyl-2-C-methyl-D-erythritol kinase: ispE (MARA_52620).
Step 5: 2-Phospho-4-(cytidine 5'-diphospho)-2-C-methyl-D-erythritol <=> 2-C-Methyl-D-erythritol 2,4-cyclodiphosphate. 2-Phospho-4-(cytidine 5'-diphospho)-2-C-methyl-D-erythritol <=> 2-C-Methyl-D-erythritol 2,4-cyclodiphosphate + CMP (R05637, EC 4.6.1.12). Catalysed by 2-C-methyl-D-erythritol 2,4-cyclodiphosphate synthase: ispF (MARA_47200).
Step 6: 2-C-Methyl-D-erythritol 2,4-cyclodiphosphate <=> 1-Hydroxy-2-methyl-2-butenyl 4-diphosphate. 2-C-Methyl-D-erythritol 2,4-cyclodiphosphate + 2 Reduced ferredoxin <=> 1-Hydroxy-2-methyl-2-butenyl 4-diphosphate + H2O + 2 Oxidized ferredoxin (R08689, EC 1.17.7.1). Catalysed by (E)-4-hydroxy-3-methylbut-2-enyl-diphosphate synthase: ispG (MARA_17900). Alternatively: 1-Hydroxy-2-methyl-2-butenyl 4-diphosphate + H2O + Oxidized flavodoxin <=> 2-C-Methyl-D-erythritol 2,4-cyclodiphosphate + Reduced flavodoxin (R10859, EC 1.17.7.3). Catalysed by (E)-4-hydroxy-3-methylbut-2-enyl-diphosphate synthase: ispG.
Step 7: 1-Hydroxy-2-methyl-2-butenyl 4-diphosphate <=> Isopentenyl diphosphate. 1-Hydroxy-2-methyl-2-butenyl 4-diphosphate + 2 Reduced ferredoxin + 2 H+ <=> Isopentenyl diphosphate + 2 Oxidized ferredoxin + H2O (R05884, EC 1.17.7.4). Catalysed by 4-hydroxy-3-methylbut-2-en-1-yl diphosphate reductase: ispH (MARA_54360).
Step 8: Isopentenyl diphosphate <=> Dimethylallyl diphosphate (R01123, EC 5.3.3.2). Catalysed by isopentenyl-diphosphate Delta-isomerase: idi (MARA_34840).

## Siroheme biosynthesis, glutamyl-tRNA => siroheme (module M00846, complete in this genome)
Step 1: L-Glutamyl-tRNA(Glu) <=> (S)-4-Amino-5-oxopentanoate. L-Glutamyl-tRNA(Glu) + NADPH + H+ <=> (S)-4-Amino-5-oxopentanoate + tRNA(Glu) + NADP+ (R04109, EC 1.2.1.70). Catalysed by glutamyl-tRNA reductase: hemA (MARA_31200).
Step 2: (S)-4-Amino-5-oxopentanoate <=> 5-Aminolevulinate. 5-Aminolevulinate <=> (S)-4-Amino-5-oxopentanoate (R02272, EC 5.4.3.8). Catalysed by glutamate-1-semialdehyde 2,1-aminomutase: MARA_07040, hemL (MARA_31070), MARA_31340.
Step 3: 5-Aminolevulinate <=> Porphobilinogen. 2 5-Aminolevulinate <=> Porphobilinogen + 2 H2O (R00036, EC 4.2.1.24). Catalysed by porphobilinogen synthase: hemB (MARA_31170).
Step 4: Porphobilinogen <=> Hydroxymethylbilane. 4 Porphobilinogen + H2O <=> Hydroxymethylbilane + 4 Ammonia (R00084, EC 2.5.1.61). Catalysed by hydroxymethylbilane synthase: hemC (MARA_31190).
Step 5: Hydroxymethylbilane <=> Uroporphyrinogen III. Hydroxymethylbilane <=> Uroporphyrinogen III + H2O (R03165, EC 4.2.1.75). Catalysed by uroporphyrinogen-III synthase: MARA_35110; uroporphyrinogen III methyltransferase / synthase: hemD (MARA_31180).
Step 6: Uroporphyrinogen III <=> Precorrin 2. 2 S-Adenosyl-L-methionine + Uroporphyrinogen III <=> 2 S-Adenosyl-L-homocysteine + Precorrin 2 (R03194, EC 2.1.1.107). Catalysed by uroporphyrin-III C-methyltransferase / precorrin-2 dehydrogenase / sirohydrochlorin ferrochelatase: cobA (MARA_17610); uroporphyrinogen III methyltransferase / synthase: hemD.
Step 7: Precorrin 2 <=> Sirohydrochlorin. Precorrin 2 + NAD+ <=> Sirohydrochlorin + NADH + H+ (R03947, EC 1.3.1.76). Catalysed by uroporphyrin-III C-methyltransferase / precorrin-2 dehydrogenase / sirohydrochlorin ferrochelatase: cobA.
Step 8: Sirohydrochlorin <=> Siroheme. Siroheme + 2 H+ <=> Fe2+ + Sirohydrochlorin (R02864, EC 4.99.1.4). Catalysed by uroporphyrin-III C-methyltransferase / precorrin-2 dehydrogenase / sirohydrochlorin ferrochelatase: cobA.

## Shikimate pathway, phosphoenolpyruvate + erythrose-4P => chorismate (module M00022, complete in this genome)
Step 1: Phosphoenolpyruvate + D-Erythrose 4-phosphate <=> 2-Dehydro-3-deoxy-D-arabino-heptonate 7-phosphate. Phosphoenolpyruvate + D-Erythrose 4-phosphate + H2O <=> 2-Dehydro-3-deoxy-D-arabino-heptonate 7-phosphate + Orthophosphate (R01826, EC 2.5.1.54). Catalysed by 3-deoxy-7-phosphoheptulonate synthase: aroG (MARA_05230).
Step 2: 2-Dehydro-3-deoxy-D-arabino-heptonate 7-phosphate <=> 3-Dehydroquinate. 2-Dehydro-3-deoxy-D-arabino-heptonate 7-phosphate <=> 3-Dehydroquinate + Orthophosphate (R03083, EC 4.2.3.4). Catalysed by 3-dehydroquinate synthase: aroB_1 (MARA_14180).
Step 3: 3-Dehydroquinate <=> 3-Dehydroshikimate. 3-Dehydroquinate <=> 3-Dehydroshikimate + H2O (R03084, EC 4.2.1.10). Catalysed by 3-dehydroquinate dehydratase II: aroQ (MARA_14170).
Step 4: 3-Dehydroshikimate <=> Shikimate. Shikimate + NADP+ <=> 3-Dehydroshikimate + NADPH + H+ (R02413, EC 1.1.1.25). Catalysed by shikimate dehydrogenase: MARA_52430.
Step 5: Shikimate <=> Shikimate 3-phosphate. ATP + Shikimate <=> ADP + Shikimate 3-phosphate (R02412, EC 2.7.1.71). Catalysed by shikimate kinase: aroK_1 (MARA_14190).
Step 6: Shikimate 3-phosphate <=> 5-O-(1-Carboxyvinyl)-3-phosphoshikimate. Phosphoenolpyruvate + Shikimate 3-phosphate <=> Orthophosphate + 5-O-(1-Carboxyvinyl)-3-phosphoshikimate (R03460, EC 2.5.1.19). Catalysed by 3-phosphoshikimate 1-carboxyvinyltransferase: aroA (MARA_23790).
Step 7: 5-O-(1-Carboxyvinyl)-3-phosphoshikimate <=> Chorismate. 5-O-(1-Carboxyvinyl)-3-phosphoshikimate <=> Chorismate + Orthophosphate (R01714, EC 4.2.3.5). Catalysed by chorismate synthase: aroC (MARA_14200).

## Threonine biosynthesis, aspartate => homoserine => threonine (module M00018, complete in this genome)
Step 1: L-Aspartate <=> 4-Phospho-L-aspartate. ATP + L-Aspartate <=> ADP + 4-Phospho-L-aspartate (R00480, EC 2.7.2.4). Catalysed by aspartate kinase: ask (MARA_45800).
Step 2: 4-Phospho-L-aspartate <=> L-Aspartate 4-semialdehyde. L-Aspartate 4-semialdehyde + Orthophosphate + NADP+ <=> 4-Phospho-L-aspartate + NADPH + H+ (R02291, EC 1.2.1.11). Catalysed by aspartate-semialdehyde dehydrogenase: asd (MARA_45810).
Step 3: L-Aspartate 4-semialdehyde <=> L-Homoserine. L-Homoserine + NAD+ <=> L-Aspartate 4-semialdehyde + NADH + H+ (R01773, EC 1.1.1.3). Catalysed by homoserine dehydrogenase: MARA_56670. Alternatively: L-Homoserine + NADP+ <=> L-Aspartate 4-semialdehyde + NADPH + H+ (R01775, EC 1.1.1.3). Catalysed by homoserine dehydrogenase: MARA_56670.
Step 4: L-Homoserine <=> O-Phospho-L-homoserine. ATP + L-Homoserine <=> ADP + O-Phospho-L-homoserine (R01771, EC 2.7.1.39). Catalysed by homoserine kinase: thrB (MARA_56690).
Step 5: O-Phospho-L-homoserine <=> L-Threonine. O-Phospho-L-homoserine + H2O <=> L-Threonine + Orthophosphate (R01466, EC 4.2.3.1). Catalysed by threonine synthase: thrC (MARA_56680).

## Lycopene biosynthesis, geranylgeranyl-PP => lycopene (module M00097, complete in this genome)
Step 1: Geranylgeranyl diphosphate <=> Prephytoene diphosphate. 2 Geranylgeranyl diphosphate <=> Diphosphate + Prephytoene diphosphate (R02065, EC 2.5.1.32). Catalysed by 15-cis-phytoene synthase: MARA_19450.
Step 2: Prephytoene diphosphate <=> 15-cis-Phytoene. Prephytoene diphosphate <=> Diphosphate + 15-cis-Phytoene (R04218, EC 2.5.1.32). Catalysed by 15-cis-phytoene synthase: MARA_19450.
Step 3: 15-cis-Phytoene <=> 15,9'-dicis-Phytofluene. Reaction R09653. No gene is listed for this step.
Step 4: 15,9'-dicis-Phytofluene <=> 9,15,9'-tricis-zeta-Carotene. Reaction R09654. No gene is listed for this step.
Step 5: 9,15,9'-tricis-zeta-Carotene <=> 9,9'-dicis-zeta-Carotene. Reaction R09655. No gene is listed for this step.
Step 6: 9,9'-dicis-zeta-Carotene <=> 7,9,9'-tricis-Neurosporene. Reaction R09656. No gene is listed for this step.
Step 7: 7,9,9'-tricis-Neurosporene <=> 7,9,7',9'-tetracis-Lycopene. Reaction R09658. No gene is listed for this step.
Step 8: 7,9,7',9'-tetracis-Lycopene <=> Lycopene. Reaction R07512. No gene is listed for this step.
Step 9: From the product of step 2: 15-cis-Phytoene <=> all-trans-Phytofluene. 15-cis-Phytoene + Acceptor <=> all-trans-Phytofluene + Reduced acceptor (R09692, EC 1.3.99.28, 1.3.99.29, 1.3.99.31). Catalysed by phytoene desaturase: MARA_19440.
Step 10: all-trans-Phytofluene <=> all-trans-zeta-Carotene. all-trans-Phytofluene + Acceptor <=> all-trans-zeta-Carotene + Reduced acceptor (R04787, EC 1.3.99.28, 1.3.99.29, 1.3.99.31). Catalysed by phytoene desaturase: MARA_19440.
Step 11: all-trans-zeta-Carotene <=> all-trans-Neurosporene. all-trans-zeta-Carotene + Reduced acceptor + Oxygen <=> all-trans-Neurosporene + 2 H2O + Acceptor (R04798, EC 1.3.99.26, 1.3.99.28, 1.3.99.31). Catalysed by phytoene desaturase: MARA_19440.
Step 12: all-trans-Neurosporene <=> Lycopene. all-trans-Neurosporene + Reduced acceptor + Oxygen <=> Lycopene + Acceptor + 2 H2O (R04800, EC 1.3.99.26, 1.3.99.31). Catalysed by phytoene desaturase: MARA_19440.

## Ornithine-ammonia cycle (module M00978, complete in this genome)
Step 1: Ammonia <=> L-Glutamine. ATP + L-Glutamate + Ammonia <=> ADP + Orthophosphate + L-Glutamine (R00253, EC 6.3.1.2). Catalysed by glutamine synthetase: glnA_1 (MARA_04690), glnA_2 (MARA_04760), MARA_17780, glnA3 (MARA_35440), glnT (MARA_45760), glnN (MARA_59430).
Step 2: L-Glutamine <=> Carbamoyl phosphate. 2 ATP + L-Glutamine + HCO3- + H2O <=> 2 ADP + Orthophosphate + L-Glutamate + Carbamoyl phosphate (R00575, EC 6.3.5.5). Catalysed by carbamoyl-phosphate synthase large subunit: carB (MARA_14030); carbamoyl-phosphate synthase small subunit: carA (MARA_14040).
Step 3: Carbamoyl phosphate <=> L-Citrulline. Carbamoyl phosphate + L-Ornithine <=> Orthophosphate + L-Citrulline (R01398, EC 2.1.3.3). Catalysed by ornithine carbamoyltransferase: argF (MARA_11500).
Step 4: L-Citrulline <=> N-(L-Arginino)succinate. ATP + L-Citrulline + L-Aspartate <=> AMP + Diphosphate + N-(L-Arginino)succinate (R01954, EC 6.3.4.5). Catalysed by argininosuccinate synthase: argG (MARA_11480).
Step 5: N-(L-Arginino)succinate <=> L-Arginine. N-(L-Arginino)succinate <=> Fumarate + L-Arginine (R01086, EC 4.3.2.1). Catalysed by argininosuccinate lyase: argH (MARA_11470).
Step 6: L-Arginine <=> CO2 + Ammonia. L-Arginine + 2 H2O <=> L-Ornithine + CO2 + 2 Ammonia (R13308, EC 3.5.3.27). Catalysed by arginine dihydrolase: MARA_27950.

## Leucine biosynthesis, 2-oxoisovalerate => 2-oxoisocaproate (module M00432, complete in this genome)
Step 1: 3-Methyl-2-oxobutanoic acid + Acetyl-CoA <=> alpha-Isopropylmalate. alpha-Isopropylmalate + CoA <=> Acetyl-CoA + 3-Methyl-2-oxobutanoic acid + H2O (R01213, EC 2.3.3.13). Catalysed by 2-isopropylmalate synthase: leuA (MARA_45700).
Step 2: alpha-Isopropylmalate <=> (2R,3S)-3-Isopropylmalate. alpha-Isopropylmalate <=> 2-Isopropylmaleate + H2O (R03968, EC 4.2.1.33). Catalysed by 3-isopropylmalate/(R)-2-methylmalate dehydratase large subunit: leuC (MARA_19320); 3-isopropylmalate/(R)-2-methylmalate dehydratase small subunit: leuD (MARA_19310). Then: (2R,3S)-3-Isopropylmalate <=> 2-Isopropylmaleate + H2O (R04001, EC 4.2.1.33). Catalysed by 3-isopropylmalate/(R)-2-methylmalate dehydratase large subunit: leuC; 3-isopropylmalate/(R)-2-methylmalate dehydratase small subunit: leuD.
Step 3: (2R,3S)-3-Isopropylmalate => 4-Methyl-2-oxopentanoate. (2R,3S)-3-Isopropylmalate + NAD+ <=> (2S)-2-Isopropyl-3-oxosuccinate + NADH + H+ (R04426, EC 1.1.1.85). Catalysed by 3-isopropylmalate dehydrogenase: leuB (MARA_19400). Then: 4-Methyl-2-oxopentanoate + CO2 <=> (2S)-2-Isopropyl-3-oxosuccinate (R01652). Non-enzymatic.

## dTDP-L-Rha biosynthesis, Glc-1P => dTDP-L-Rha (module M00793, complete in this genome)
Step 1: D-Glucose 1-phosphate <=> dTDP-glucose. dTTP + D-Glucose 1-phosphate <=> Diphosphate + dTDP-glucose (R02328, EC 2.7.7.24). Catalysed by glucose-1-phosphate thymidylyltransferase: MARA_28610.
Step 2: dTDP-glucose <=> dTDP-4-oxo-6-deoxy-D-glucose. dTDP-glucose <=> dTDP-4-oxo-6-deoxy-D-glucose + H2O (R06513, EC 4.2.1.46). Catalysed by dTDP-glucose 4,6-dehydratase: rmlB (MARA_27260), rfbB (MARA_30700).
Step 3: dTDP-4-oxo-6-deoxy-D-glucose <=> dTDP-4-dehydro-beta-L-rhamnose (R06514, EC 5.1.3.13). Catalysed by dTDP-4-dehydrorhamnose 3,5-epimerase: rmlC (MARA_27270), rfbC (MARA_31360); dTDP-4-dehydrorhamnose 3,5-epimerase/reductase: MARA_28620.
Step 4: dTDP-4-dehydro-beta-L-rhamnose <=> dTDP-L-rhamnose. dTDP-L-rhamnose + NADP+ <=> dTDP-4-dehydro-beta-L-rhamnose + NADPH + H+ (R02777, EC 1.1.1.133). Catalysed by dTDP-4-dehydrorhamnose reductase: rmlD (MARA_24350); dTDP-4-dehydrorhamnose 3,5-epimerase/reductase: MARA_28620.

## C10-C20 isoprenoid biosynthesis, bacteria (module M00364, complete in this genome)
Step 1: Dimethylallyl diphosphate + Isopentenyl diphosphate <=> Geranyl diphosphate. Dimethylallyl diphosphate + Isopentenyl diphosphate <=> Diphosphate + Geranyl diphosphate (R01658, EC 2.5.1.1). Catalysed by geranylgeranyl diphosphate synthase, type I: MARA_05270.
Step 2: Geranyl diphosphate + Isopentenyl diphosphate <=> trans,trans-Farnesyl diphosphate. Geranyl diphosphate + Isopentenyl diphosphate <=> Diphosphate + trans,trans-Farnesyl diphosphate (R02003, EC 2.5.1.10). Catalysed by geranylgeranyl diphosphate synthase, type I: MARA_05270.
Step 3: trans,trans-Farnesyl diphosphate + Isopentenyl diphosphate <=> Geranylgeranyl diphosphate. trans,trans-Farnesyl diphosphate + Isopentenyl diphosphate <=> Diphosphate + Geranylgeranyl diphosphate (R02061, EC 2.5.1.29). Catalysed by geranylgeranyl diphosphate synthase, type I: MARA_05270.

## Ergothioneine biosynthesis, bacteria, histidine => ergothioneine (module M01062, complete in this genome)
Step 1: L-Glutamate + L-Cysteine => gamma-L-Glutamyl-L-cysteine. ATP + L-Glutamate + L-Cysteine <=> ADP + Orthophosphate + gamma-L-Glutamyl-L-cysteine (R00894, EC 6.3.2.2). Catalysed by glutamate---cysteine ligase: egtA (MARA_45890).
Step 2: New starting compound: L-Histidine => Hercynine. L-Histidine + 3 S-Adenosyl-L-methionine + H+ <=> Hercynine + 3 S-Adenosyl-L-homocysteine (R01169, EC 2.1.1.44). Catalysed by L-histidine Nalpha-methyltransferase: egtD (MARA_45920).
Step 3: gamma-L-Glutamyl-L-cysteine + Hercynine => gamma-L-Glutamyl-S-(hercyn-2-yl)-L-cysteine S-oxide. Hercynine + gamma-L-Glutamyl-L-cysteine + Oxygen <=> gamma-L-Glutamyl-S-(hercyn-2-yl)-L-cysteine S-oxide + H2O (R11013, EC 1.14.99.50). Catalysed by gamma-glutamyl hercynylcysteine S-oxide synthase: egtB (MARA_45900).
Step 4: gamma-L-Glutamyl-S-(hercyn-2-yl)-L-cysteine S-oxide => S-(Hercyn-2-yl)-L-cysteine S-oxide. gamma-L-Glutamyl-S-(hercyn-2-yl)-L-cysteine S-oxide + H2O <=> S-(Hercyn-2-yl)-L-cysteine S-oxide + L-Glutamate (R11021, EC 3.5.1.118). Catalysed by gamma-glutamyl hercynylcysteine S-oxide hydrolase: egtC (MARA_45910).
Step 5: S-(Hercyn-2-yl)-L-cysteine S-oxide => Ergothioneine. S-(Hercyn-2-yl)-L-cysteine S-oxide + Reduced acceptor <=> Ergothioneine + Pyruvate + Ammonia + Acceptor (R11023, EC 4.4.1.36). Catalysed by hercynylcysteine S-oxide lyase: egtE (MARA_45930).

## Cysteine biosynthesis, serine => cysteine (module M00021, complete in this genome)
Step 1: L-Serine <=> O-Acetyl-L-serine. L-Serine + Acetyl-CoA <=> O-Acetyl-L-serine + CoA (R00586, EC 2.3.1.30). Catalysed by serine O-acetyltransferase: MARA_48150, cysE (MARA_48310).
Step 2: O-Acetyl-L-serine + Hydrogen sulfide <=> L-Cysteine. O-Acetyl-L-serine + Hydrogen sulfide <=> L-Cysteine + Acetate (R00897, EC 2.5.1.47). Catalysed by cysteine synthase: MARA_46180.

## Heme biosynthesis, plants and bacteria, glutamate => heme (module M00121, partly present)
Step 1: L-Glutamate <=> L-Glutamyl-tRNA(Glu). tRNA(Glu) + L-Glutamate + ATP <=> L-Glutamyl-tRNA(Glu) + Diphosphate + AMP (R05578, EC 6.1.1.17). Catalysed by glutamyl-tRNA synthetase: gltX_1 (MARA_19340), gltX_2 (MARA_45250).
Step 2: L-Glutamyl-tRNA(Glu) <=> (S)-4-Amino-5-oxopentanoate. Reaction R04109 (hemA), as in step 1 of module M00846.
Step 3: (S)-4-Amino-5-oxopentanoate <=> 5-Aminolevulinate. Reaction R02272 (MARA_07040, hemL, MARA_31340), as in step 2 of module M00846.
Step 4: 5-Aminolevulinate <=> Porphobilinogen. Reaction R00036 (hemB), as in step 3 of module M00846.
Step 5: Porphobilinogen <=> Hydroxymethylbilane. Reaction R00084 (hemC), as in step 4 of module M00846.
Step 6: Hydroxymethylbilane <=> Uroporphyrinogen III. Reaction R03165 (MARA_35110, hemD), as in step 5 of module M00846.
Step 7: Uroporphyrinogen III <=> Coproporphyrinogen III. Uroporphyrinogen III <=> Coproporphyrinogen III + 4 CO2 (R03197, EC 4.1.1.37). Catalysed by uroporphyrinogen decarboxylase: hemE_1 (MARA_02100), hemE_2 (MARA_15910).
Step 8: Coproporphyrinogen III <=> Protoporphyrinogen IX. Reaction R03220 or R06895. No gene is listed for this step.
Step 9: Protoporphyrinogen IX <=> Protoporphyrin. Protoporphyrinogen IX + 3 Oxygen <=> Protoporphyrin + 3 Hydrogen peroxide (R03222, EC 1.3.3.4). Catalysed by protoporphyrinogen/coproporphyrinogen III oxidase: hemG_1 (MARA_02090), hemG_2 (MARA_15900).
Step 10: Protoporphyrin <=> Heme. Protoporphyrin + Fe2+ <=> Heme + 2 H+ (R00310, EC 4.98.1.1). Catalysed by protoporphyrin/coproporphyrin ferrochelatase: hemH (MARA_13220).

## Riboflavin biosynthesis, plants and bacteria, GTP => riboflavin/FMN/FAD (module M00125, partly present)
Step 1: GTP <=> 2,5-Diamino-6-(5-phospho-D-ribosylamino)pyrimidin-4(3H)-one. GTP + 4 H2O <=> Formate + 2,5-Diamino-6-(5-phospho-D-ribosylamino)pyrimidin-4(3H)-one + 2 Orthophosphate (R00425, EC 3.5.4.25). Catalysed by 3,4-dihydroxy 2-butanone 4-phosphate synthase / GTP cyclohydrolase II: ribAB (MARA_13780).
Step 2: 2,5-Diamino-6-(5-phospho-D-ribosylamino)pyrimidin-4(3H)-one <=> 5-Amino-6-(5'-phosphoribosylamino)uracil. 2,5-Diamino-6-(5-phospho-D-ribosylamino)pyrimidin-4(3H)-one + H2O <=> 5-Amino-6-(5'-phosphoribosylamino)uracil + Ammonia (R03459, EC 3.5.4.26). Catalysed by diaminohydroxyphosphoribosylaminopyrimidine deaminase / 5-amino-6-(5-phosphoribosylamino)uracil reductase: ribD (MARA_13830).
Step 3: 5-Amino-6-(5'-phosphoribosylamino)uracil <=> 5-Amino-6-(5'-phospho-D-ribitylamino)uracil. 5-Amino-6-(5'-phospho-D-ribitylamino)uracil + NADP+ <=> 5-Amino-6-(5'-phosphoribosylamino)uracil + NADPH + H+ (R03458, EC 1.1.1.193). Catalysed by diaminohydroxyphosphoribosylaminopyrimidine deaminase / 5-amino-6-(5-phosphoribosylamino)uracil reductase: ribD.
Step 4: 5-Amino-6-(5'-phospho-D-ribitylamino)uracil <=> 5-Amino-6-(1-D-ribitylamino)uracil. Reaction R07280. No gene is listed for this step.
Step 5: New starting compound: D-Ribulose 5-phosphate <=> L-3,4-Dihydroxybutan-2-one 4-phosphate. D-Ribulose 5-phosphate <=> L-3,4-Dihydroxybutan-2-one 4-phosphate + Formate (R07281, EC 4.1.99.12). Catalysed by 3,4-dihydroxy 2-butanone 4-phosphate synthase / GTP cyclohydrolase II: ribAB.
Step 6: 5-Amino-6-(1-D-ribitylamino)uracil + L-3,4-Dihydroxybutan-2-one 4-phosphate <=> 6,7-Dimethyl-8-(D-ribityl)lumazine. 5-Amino-6-(1-D-ribitylamino)uracil + L-3,4-Dihydroxybutan-2-one 4-phosphate <=> 6,7-Dimethyl-8-(D-ribityl)lumazine + 2 H2O + Orthophosphate (R04457, EC 2.5.1.78). Catalysed by 6,7-dimethyl-8-ribityllumazine synthase: ribE_1 (MARA_13770).
Step 7: 6,7-Dimethyl-8-(D-ribityl)lumazine <=> Riboflavin. 2 6,7-Dimethyl-8-(D-ribityl)lumazine <=> Riboflavin + 5-Amino-6-(1-D-ribitylamino)uracil (R00066, EC 2.5.1.9). Catalysed by riboflavin synthase: ribE_2 (MARA_13790).
Step 8: Riboflavin <=> FMN. ATP + Riboflavin <=> ADP + FMN (R00549, EC 2.7.1.26). Catalysed by riboflavin kinase / FMN adenylyltransferase: ribF (MARA_17250).
Step 9: FMN <=> FAD. ATP + FMN <=> Diphosphate + FAD (R00161, EC 2.7.7.2). Catalysed by riboflavin kinase / FMN adenylyltransferase: ribF.

## Menaquinone biosynthesis, chorismate (+ polyprenyl-PP) => menaquinol (module M00116, partly present)
Step 1: Chorismate <=> Isochorismate (R01717, EC 5.4.4.2). Catalysed by isochorismate synthase: MARA_23650.
Step 2: Isochorismate <=> 2-Succinyl-5-enolpyruvyl-6-hydroxy-3-cyclohexene-1-carboxylate. Isochorismate + 2-Oxoglutarate <=> 2-Succinyl-5-enolpyruvyl-6-hydroxy-3-cyclohexene-1-carboxylate + CO2 (R08165, EC 2.2.1.9). Catalysed by 2-succinyl-5-enolpyruvyl-6-hydroxy-3-cyclohexene-1-carboxylate synthase: menD (MARA_30170).
Step 3: 2-Succinyl-5-enolpyruvyl-6-hydroxy-3-cyclohexene-1-carboxylate <=> (1R,6R)-6-Hydroxy-2-succinylcyclohexa-2,4-diene-1-carboxylate. Reaction R08166. No gene is listed for this step.
Step 4: (1R,6R)-6-Hydroxy-2-succinylcyclohexa-2,4-diene-1-carboxylate <=> 2-Succinylbenzoate. 2-Succinylbenzoate + H2O <=> (1R,6R)-6-Hydroxy-2-succinylcyclohexa-2,4-diene-1-carboxylate (R04031, EC 4.2.1.113). Catalysed by o-succinylbenzoate synthase: menC_1 (MARA_08380), menC_2 (MARA_30220).
Step 5: 2-Succinylbenzoate <=> 2-Succinylbenzoyl-CoA. ATP + 2-Succinylbenzoate + CoA <=> AMP + Diphosphate + 2-Succinylbenzoyl-CoA (R04030, EC 6.2.1.26). Catalysed by o-succinylbenzoate---CoA ligase: MARA_30460.
Step 6: 2-Succinylbenzoyl-CoA <=> 1,4-Dihydroxy-2-naphthoyl-CoA. 2-Succinylbenzoyl-CoA <=> 1,4-Dihydroxy-2-naphthoyl-CoA + H2O (R07263, EC 4.1.3.36). Catalysed by naphthoate synthase: menB (MARA_30340).
Step 7: 1,4-Dihydroxy-2-naphthoyl-CoA <=> 1,4-Dihydroxy-2-naphthoate. 1,4-Dihydroxy-2-naphthoyl-CoA + H2O <=> 1,4-Dihydroxy-2-naphthoate + CoA (R07262, EC 3.1.2.28). Catalysed by 1,4-dihydroxy-2-naphthoyl-CoA hydrolase: MARA_09860.
Step 8: 1,4-Dihydroxy-2-naphthoate + all-trans-Polyprenyl diphosphate <=> Demethylmenaquinol. all-trans-Polyprenyl diphosphate + 1,4-Dihydroxy-2-naphthoate <=> Demethylmenaquinol + Diphosphate + CO2 (R10757, EC 2.5.1.74). Catalysed by 1,4-dihydroxy-2-naphthoate polyprenyltransferase: menA (MARA_30970).
Step 9: Demethylmenaquinol <=> Menaquinol. Demethylmenaquinol + S-Adenosyl-L-methionine <=> Menaquinol + S-Adenosyl-L-homocysteine (R09736, EC 2.1.1.163). Catalysed by demethylmenaquinone methyltransferase / 2-methoxy-6-polyprenyl-1,4-benzoquinol methylase: menG (MARA_30120).

## Lysine biosynthesis, DAP aminotransferase pathway, aspartate => lysine (module M00527, partly present)
Step 1: L-Aspartate <=> 4-Phospho-L-aspartate. Reaction R00480 (ask), as in step 1 of module M00018.
Step 2: 4-Phospho-L-aspartate <=> L-Aspartate 4-semialdehyde. Reaction R02291 (asd), as in step 2 of module M00018.
Step 3: L-Aspartate 4-semialdehyde <=> (2S,4S)-4-Hydroxy-2,3,4,5-tetrahydrodipicolinate. L-Aspartate 4-semialdehyde + Pyruvate <=> (2S,4S)-4-Hydroxy-2,3,4,5-tetrahydrodipicolinate + H2O (R10147, EC 4.3.3.7). Catalysed by 4-hydroxy-tetrahydrodipicolinate synthase: dapA (MARA_16850), MARA_38040, MARA_39940.
Step 4: (2S,4S)-4-Hydroxy-2,3,4,5-tetrahydrodipicolinate <=> 2,3,4,5-Tetrahydrodipicolinate. 2,3,4,5-Tetrahydrodipicolinate + NAD+ + H2O <=> (2S,4S)-4-Hydroxy-2,3,4,5-tetrahydrodipicolinate + NADH + H+ (R04198, EC 1.17.1.8). Catalysed by 4-hydroxy-tetrahydrodipicolinate reductase: dapB_1 (MARA_17120), dapB_2 (MARA_32970). Alternatively: 2,3,4,5-Tetrahydrodipicolinate + NADP+ + H2O <=> (2S,4S)-4-Hydroxy-2,3,4,5-tetrahydrodipicolinate + NADPH + H+ (R04199, EC 1.17.1.8). Catalysed by 4-hydroxy-tetrahydrodipicolinate reductase: dapB_1, dapB_2.
Step 5: 2,3,4,5-Tetrahydrodipicolinate <=> LL-2,6-Diaminoheptanedioate. Reaction R07613. No gene is listed for this step.
Step 6: LL-2,6-Diaminoheptanedioate <=> meso-2,6-Diaminoheptanedioate (R02735, EC 5.1.1.7). Catalysed by diaminopimelate epimerase: dapF (MARA_16390).
Step 7: meso-2,6-Diaminoheptanedioate <=> L-Lysine. meso-2,6-Diaminoheptanedioate <=> L-Lysine + CO2 (R00451, EC 4.1.1.20). Catalysed by diaminopimelate decarboxylase: lysA_1 (MARA_10230), lysA_2 (MARA_56660).

## Tryptophan biosynthesis, chorismate => tryptophan (module M00023, partly present)
Step 1: Chorismate <=> Anthranilate. Chorismate + Ammonia <=> Anthranilate + Pyruvate + H2O (R00985, EC 4.1.3.27). Catalysed by anthranilate synthase component I: trpE (MARA_12510). Alternatively: Chorismate + L-Glutamine <=> Anthranilate + Pyruvate + L-Glutamate (R00986, EC 4.1.3.27). Catalysed by anthranilate synthase component I: trpE.
Step 2: Anthranilate <=> N-(5-Phospho-D-ribosyl)anthranilate. N-(5-Phospho-D-ribosyl)anthranilate + Diphosphate <=> Anthranilate + 5-Phospho-alpha-D-ribose 1-diphosphate (R01073, EC 2.4.2.18). Catalysed by anthranilate phosphoribosyltransferase: trpD (MARA_05080).
Step 3: N-(5-Phospho-D-ribosyl)anthranilate <=> 1-(2-Carboxyphenylamino)-1-deoxy-D-ribulose 5-phosphate (R03509, EC 5.3.1.24). Catalysed by phosphoribosyl isomerase A: priA_1.
Step 4: 1-(2-Carboxyphenylamino)-1-deoxy-D-ribulose 5-phosphate <=> Indoleglycerol phosphate. 1-(2-Carboxyphenylamino)-1-deoxy-D-ribulose 5-phosphate <=> Indoleglycerol phosphate + CO2 + H2O (R03508, EC 4.1.1.48). Catalysed by indole-3-glycerol phosphate synthase: trpC (MARA_12490).
Step 5: Indoleglycerol phosphate <=> L-Tryptophan. L-Serine + Indoleglycerol phosphate <=> L-Tryptophan + D-Glyceraldehyde 3-phosphate + H2O (R02722, EC 4.2.1.20). Catalysed by tryptophan synthase alpha chain: trpA (MARA_12470); tryptophan synthase beta chain: trpB (MARA_12480).

## Glyoxylate cycle (module M00012, partly present)
Step 1: Acetyl-CoA + Oxaloacetate <=> Citrate. Citrate + CoA <=> Acetyl-CoA + H2O + Oxaloacetate (R00351, EC 2.3.3.1). Catalysed by citrate synthase: MARA_50610, gltA (MARA_50660).
Step 2: Citrate <=> cis-Aconitate. Citrate <=> cis-Aconitate + H2O (R01325, EC 4.2.1.3). Catalysed by aconitate hydratase: acnA (MARA_13310).
Step 3: cis-Aconitate <=> Isocitrate. Isocitrate <=> cis-Aconitate + H2O (R01900, EC 4.2.1.3). Catalysed by aconitate hydratase: acnA.
Step 4: Isocitrate <=> Glyoxylate. Isocitrate <=> Succinate + Glyoxylate (R00479, EC 4.1.3.1). Catalysed by isocitrate/methylisocitrate lyase: aceA_1 (MARA_23120), aceA_2 (MARA_31660).
Step 5: Acetyl-CoA + Glyoxylate <=> (S)-Malate. (S)-Malate + CoA <=> Acetyl-CoA + H2O + Glyoxylate (R00472, EC 2.3.3.9). Catalysed by malate synthase: glcB_1 (MARA_00860), glcB_2 (MARA_09950).
Step 6: (S)-Malate <=> Oxaloacetate. Reaction R00342. No gene is listed for this step.

## Pantothenate biosynthesis, valine/L-aspartate => pantothenate (module M00119, partly present)
Step 1: L-Valine <=> 3-Methyl-2-oxobutanoic acid. Reaction R01214 (ilvE, MARA_34430), as in step 5 of module M00019.
Step 2: 3-Methyl-2-oxobutanoic acid <=> 2-Dehydropantoate. 5,10-Methylenetetrahydrofolate + 3-Methyl-2-oxobutanoic acid + H2O <=> Tetrahydrofolate + 2-Dehydropantoate (R01226, EC 2.1.2.11). Catalysed by 3-methyl-2-oxobutanoate hydroxymethyltransferase: panB (MARA_04650).
Step 3: 2-Dehydropantoate <=> (R)-Pantoate. (R)-Pantoate + NADP+ <=> 2-Dehydropantoate + NADPH + H+ (R02472, EC 1.1.1.169). Catalysed by 2-dehydropantoate 2-reductase: MARA_14540.
